One subsystem of v4.1.2 (Halion1/dFBA-Y.lipo), a genome-scale metabolic model of Yarrowia lipolytica: 5 reactions and 7 genes.

- ATP → 3',5'-cyclic AMP + diphosphate in the cytoplasm. adenylate cyclase (EC 4.6.1.1), encoded by YALI0B18759g. Reaction included due to orthology with S. cerevisiae gene, added by getModelFromHomology
- 2 hydrogen peroxide → 2 H2O + oxygen in the cytoplasm. catalase (EC 1.11.1.6), encoded by YALI0E34265g or YALI0E34749g or YALI0F30987g. PMID 3536508.
- 2 hydrogen peroxide → 2 H2O + oxygen in the peroxisome. catalase (EC 1.11.1.6), encoded by YALI0E34265g or YALI0E34749g or YALI0F30987g. PMID 9931255.
- H2O + NAD → ADP-ribose + H+ + nicotinamide in the nucleus. NAD nucleosidase nuclear (EC 3.5.1.-), encoded by YALI0C23034g or YALI0F11583g. PMID 17482543. Reaction included due to orthology and bidirectional BLAST with S. cerevisiae gene, added by getModelFromHomology
- H2O + nicotinamide → ammonium + nicotinate in the cytoplasm. nicotinamidase (EC 3.5.1.19), encoded by YALI0A21153g. Reaction included due to orthology and bidirectional BLAST with S. cerevisiae gene, added by getModelFromHomology

Subsystem: Longevity regulating pathway - multiple species